Path2Models BMID000000140756: Ubiquinone and other terpenoid-quinone biosynthesis
Organism: Bacteriovorax marinus (strain ATCC BAA-682 / DSM 15412 / SJ)
16 reactions and 14 genes.
The model assigns no subsystems; reactions are grouped by the KEGG pathway of their KEGG reaction, so a group may be only a fragment of its pathway. Arrows are two-way because the pipeline did not curate directions.

1. 4-(2-carboxyphenyl)-4-oxobutanoyl-CoA dehydratase (cyclizing) (MNXR32993_i), EC 4.1.3.36
   H2O + 1,4-dihydroxy-2-naphthoyl-CoA(4-) <-> H(+) + 4-(2'-carboxyphenyl)-4-oxobutyryl-CoA  (intracellular)
   Genes: BMS_2318 or MetaCyc_GJBX_2199_MONOMER

2. (1R,6R)-6-hydroxy-2-succinylcyclohexa-2,4-diene-1-carboxylate hydrolyase (2-succinylbenzoate-forming) (MNXR4945_i), EC 4.2.1.113
   2-succinatobenzoate + H2O <-> (1R,6R)-2-(3-carboxylatopropanoyl)-6-hydroxycyclohexa-2,4-diene-1-carboxylate  (intracellular)
   Genes: BMS_1659

3. 2-polyprenylphenol,NADPH:oxygen oxidoreductase (6-hydroxylating) (MNXR18370_i)
   H2O + NADP(+) + 2-Polyprenyl-6-hydroxyphenol <-> H(+) + dioxygen + 2-Polyprenylphenol + NADPH  (intracellular)
   Genes: BMS_0166

4. R04987 (MNXR15867_i), EC 1.14.13.-
   3-(all-trans-octaprenyl)benzene-1,2-diol + H2O + NADP(+) <-> H(+) + 2-octaprenylphenol + dioxygen + NADPH  (intracellular)
   Genes: BMS_0166

5. 4-Hydroxyphenylpyruvate:oxygen oxidoreductase (hydroxylating,decarboxylating) (MNXR120_i), EC 1.13.11.27
   CO(2) + homogentisate <-> 3-(4-hydroxyphenyl)pyruvate + dioxygen  (intracellular)
   Genes: BMS_1999 or MetaCyc_GJBX_1893_MONOMER

6. L-tyrosine:2-oxoglutarate aminotransferase (MNXR32524_i), EC 2.6.1.1, 2.6.1.5, 2.6.1.57, 2.6.1.9
   2-oxoglutarate + L-tyrosine zwitterion <-> 3-(4-hydroxyphenyl)pyruvate + L-glutamate  (intracellular)
   Genes: BMS_2692 or BMS_0246

7. chorismate hydroxymutase (MNXR3070_i), EC 5.4.4.2, 5.4.99.6
   chorismate(2-) <-> isochorismate(2-)  (intracellular)
   Genes: BMS_1662 or MetaCyc_GJBX_1580_MONOMER

8. 2-succinyl-5-enolpyruvyl-6-hydroxy-3-cyclohexene-1-carboxylate synthase (MNXR57284_i), EC 2.2.1.9
   H(+) + 2-oxoglutarate + isochorismate(2-) <-> CO(2) + 2-succinyl-5-enolpyruvyl-6-hydroxy-3-cyclohexene-1-carboxylate  (intracellular)
   Genes: BMS_1661

9. all-trans-polyprenyl diphosphate:1,4-dihydroxy-2-naphthoate polyprenyltransferase (MNXR59899_i), EC 2.5.1.74
   1,4-dihydroxy-2-naphthoate + all-trans-Octaprenyl diphosphate <-> diphosphate(3-) + CO(2) + 2-Demethylmenaquinone  (intracellular)
   Genes: BMS_1660

10. S-adenosyl-L-methione:demethylmenaquinone methyltransferase (MNXR59755_i), EC 2.1.1.163
   H(+) + S-adenosyl-L-homocysteine + Menaquinone <-> S-adenosyl-L-methionine + 2-Demethylmenaquinone  (intracellular)
   Genes: BMS_1663

11. R06859 (MNXR60302_i), EC 2.1.1.163
   H(+) + Phylloquinone + S-adenosyl-L-homocysteine <-> S-adenosyl-L-methionine + demethylphylloquinone  (intracellular)
   Genes: BMS_1663

12. R06858 (MNXR60301_i), EC 2.5.1.-
   1,4-dihydroxy-2-naphthoate + Phytyl diphosphate <-> diphosphate(3-) + CO(2) + demethylphylloquinone  (intracellular)
   Genes: BMS_1660

13. Polyisopentenylpyrolinate:4-hydroxybenzoate nonaprenyltransferase (MNXR59756_i), EC 2.5.1.-, 2.5.1.39
   H(+) + diphosphate(3-) + 4-Hydroxy-3-polyprenylbenzoate <-> 4-hydroxybenzoate + all-trans-Polyprenyl diphosphate  (intracellular)
   Genes: BMS_0543

14. all-trans-octaprenyl-diphosphate:4-hydroxybenzoate 3-octaprenyltransferase (MNXR55621_i), EC 2.5.1.-, 2.5.1.39
   4-hydroxybenzoate + all-trans-Octaprenyl diphosphate <-> diphosphate(3-) + 4-hydroxy-3-octaprenylbenzoate  (intracellular)
   Genes: BMS_0543

15. R08774 (MNXR60917_i), EC 2.1.1.201
   S-adenosyl-L-homocysteine + 2-Polyprenyl-3-methyl-6-methoxy-1,4-benzoquinone <-> S-adenosyl-L-methionine + 2-Polyprenyl-6-methoxy-1,4-benzoquinone  (intracellular)
   Genes: BMS_1663

16. methyltransferase (MNXR56039_i), EC 2.1.1.163, 2.1.1.201
   H(+) + S-adenosyl-L-homocysteine + 2-Octaprenyl-3-methyl-6-methoxy-1,4-benzoquinone <-> S-adenosyl-L-methionine + 6-methoxy-2-octaprenyl-1,4-benzoquinone  (intracellular)
   Genes: BMS_1663

Genes: BMS_2318, MetaCyc_GJBX_2199_MONOMER, BMS_1659, BMS_1661, BMS_0166, BMS_1662, MetaCyc_GJBX_1580_MONOMER, BMS_1999, MetaCyc_GJBX_1893_MONOMER, BMS_0543, BMS_1663, BMS_1660, BMS_2692, BMS_0246